Thiamine metabolism in Allomuricauda ruestringensis DSM 13258
Subsystem of KBase model GCF_000224085.1, a genome-scale metabolic model of Allomuricauda ruestringensis DSM 13258. It holds 6 reactions and 5 genes.
The model file names no subsystems; reactions are grouped by the subsystem or pathway that their identifiers have in BiGG, VMH, KEGG or MetaCyc, so a group may be only a fragment of its pathway.

1. ATP:4-amino-5-hydroxymethyl-2-methylpyrimidine 5-phosphotransferase, EC 2.7.1.49
   ATP + Toxopyrimidine <-> ADP + H+ + 4-Amino-5-phosphomethyl-2-methylpyrimidine  (cytosol)
   Genes: MURRU_RS12885

2. ATP:4-amino-2-methyl-5-phosphomethylpyrimidine phosphotransferase, EC 2.7.4.7
   ATP + H+ + 4-Amino-5-phosphomethyl-2-methylpyrimidine <-> ADP + 4-Amino-2-methyl-5-diphosphomethylpyrimidine  (cytosol)
   Genes: MURRU_RS12885

3. 2-methyl-4-amino-5-hydroxymethylpyrimidine-diphosphate:4-methyl-5-(2-phosphoethyl)-thiazole 2-methyl-4-aminopyridine-5-methenyltransferase, EC 2.5.1.3
   4-Methyl-5--2-phosphoethyl-thiazole + 4-Amino-2-methyl-5-diphosphomethylpyrimidine <-> PPi + Thiamine phosphate  (cytosol)
   Genes: MURRU_RS12890

4. ATP:thiamin-phosphate phosphotransferase, EC 2.7.4.16
   ATP + H+ + Thiamine phosphate <-> ADP + TPP  (cytosol)
   Genes: MURRU_RS07155

5. 1-Deoxy-D-xylulose-5-phosphate pyruvate-lyase (carboxylating), EC 2.2.1.7
   Pyruvate + H+ + Glyceraldehyde3-phosphate -> CO2 + 1-deoxy-D-xylulose5-phosphate  (cytosol)
   Genes: MURRU_RS07555

6. ATP:4-methyl-5-(2-hydroxyethyl)-thiazole 2-phosphotransferase, EC 2.7.1.50
   ATP + 4-Methyl-5--2-hydroxyethyl-thiazole <-> ADP + H+ + 4-Methyl-5--2-phosphoethyl-thiazole  (cytosol)
   Genes: MURRU_RS12895

Genes: MURRU_RS12890, MURRU_RS12885, MURRU_RS07555, MURRU_RS12895, MURRU_RS07155